Transport, endoplasmic reticular in Homo sapiens (part 2 of 2)
Subsystem of simpleRev_recon3 (sysbiolux/ISB705MetabolicNetworkModeling), a genome-scale metabolic model of Homo sapiens. It holds 211 reactions and 16 genes.

- 7Alpha,25-Dihydroxycholesterol [endoplasmic reticulum] → 7Alpha,25-Dihydroxycholesterol [cytosol]. 25 Trihydroxy Cholesterol Transport, no gene assigned. unknown mechanism NJ
- 7Alpha,27-Dihydroxycholesterol [endoplasmic reticulum] → 7Alpha,27-Dihydroxycholesterol [cytosol]. 27 Trihydroxy Cholesterol Transport, no gene assigned. unknown mechanism NJ
- Myo-Inositol [cytosol] → Myo-Inositol [endoplasmic reticulum]. Transport Reaction, no gene assigned. PMID 10785372, 1313850, 1992775, 3085711, 7822436, 8240303.
- Alpha-D-Ribose 5-Phosphate [cytosol] ⇌ Alpha-D-Ribose 5-Phosphate [endoplasmic reticulum]. Free Diffusion, no gene assigned. PMID 7419607.
- D-Ribulose 5-Phosphate [cytosol] ⇌ D-Ribulose 5-Phosphate [endoplasmic reticulum]. Free Diffusion, no gene assigned. PMID 16756494.
- Uridine-5'-Diphosphate-Glucose [cytosol] ⇌ Uridine-5'-Diphosphate-Glucose [endoplasmic reticulum]. Postulated Transport Reaction, no gene assigned. PMID 7050120.
- Uridine-5'-Diphosphate-Glucose [cytosol] + Uridine-5'-Monophosphate [endoplasmic reticulum] ⇌ Uridine-5'-Monophosphate [cytosol] + Uridine-5'-Diphosphate-Glucose [endoplasmic reticulum]. UDP-Glc Endoplasmic Reticulum Transport via CMP Antiport, no gene assigned. PMID 10369669.
- Uridine-5'-Monophosphate [cytosol] + Uridine-5'-Diphosphate-Glucuronate [endoplasmic reticulum] ⇌ Uridine-5'-Diphosphate-Glucuronate [cytosol] + Uridine-5'-Monophosphate [endoplasmic reticulum]. UDPglca Endoplasmic Reticulum Transport via UMP Antiport, encoded by SLC35D1. PMID 11322953.
- Uridine-5'-Diphosphate-Glucuronate [cytosol] ⇌ Uridine-5'-Diphosphate-Glucuronate [endoplasmic reticulum]. Utilized Transport, no gene assigned. PMID 16611737, 18307097.
- Uridine-5'-Monophosphate [endoplasmic reticulum] + Uridine-5'-Diphosphate-Alpha-D-Xylose [cytosol] → Uridine-5'-Monophosphate [cytosol] + Uridine-5'-Diphosphate-Alpha-D-Xylose [endoplasmic reticulum]. UDP-Xyl Endoplasmic Reticular Transport via CMP Antiport, no gene assigned.
- Uridine-5'-Monophosphate [cytosol] ⇌ Uridine-5'-Monophosphate [endoplasmic reticulum]. UMP Transport, Endoplasmatic Reticulum, no gene assigned. PMID 10462544, 11912132.
- Uridine-5'-Diphosphate-N-Acetyl-Alpha-D-Glucosamine [cytosol] + Uridine-5'-Monophosphate [endoplasmic reticulum] → Uridine-5'-Monophosphate [cytosol] + Uridine-5'-Diphosphate-N-Acetyl-Alpha-D-Glucosamine [endoplasmic reticulum]. DrugMetabolite Transporter (Dmt) Tcdb:2.A.7.12.7, encoded by SLC35A3. PMID 12759756, 17466261, 9759482. UGLCNACtg but different compartment
- Uridine-5'-Diphosphate-D-Galactose [cytosol] + Uridine-5'-Monophosphate [endoplasmic reticulum] → Uridine-5'-Monophosphate [cytosol] + Uridine-5'-Diphosphate-D-Galactose [endoplasmic reticulum]. HMR 6385, encoded by SLC35A2. PMID 12759756.
- Cytidine 5'-Monophosphate [endoplasmic reticulum] → Cytidine 5'-Monophosphate [cytosol]. Postulated Transport Reaction, no gene assigned. PMID 7325681.
- N-Acetyl-D-Glucosamine [cytosol] ⇌ N-Acetyl-D-Glucosamine [endoplasmic reticulum]. Postulated Transport Reaction, no gene assigned. PMID 3988731, 6706970, 7050120.
- N-Acetyl-D-Glucosamine [lysosome] ⇌ N-Acetyl-D-Glucosamine [endoplasmic reticulum]. Transport Reaction, no gene assigned. PMID 3988731, 6706970, 7050120.
- Arachidonate [lysosome] → Arachidonate [endoplasmic reticulum]. Transport Reaction, no gene assigned. PMID 11023036, 12739169, 12856180, 12883891, 1554704, 18021224, 4553030, 793184, 8725559, 8781017.
- Hexadecanoate (N-C16:0) [lysosome] → Hexadecanoate (N-C16:0) [endoplasmic reticulum]. Transport Reaction, no gene assigned. PMID 11023036, 12739169, 12856180, 12883891, 1554704, 18021224, 4553030, 793184, 8725559, 8781017.
- N-Acetyl-D-Mannosamine [endoplasmic reticulum] → N-Acetyl-D-Mannosamine [extracellular space]. Postulated Transport Reaction, no gene assigned. PMID 14739191, 14977409, 14998787, 16109384, 16171773, 16750224.
- Cholate [cytosol] → Cholate [endoplasmic reticulum]. Active Transport, no gene assigned. PMID 15975683.
- Stearidonic Acid C18:4, N-3 [lysosome] → Stearidonic Acid C18:4, N-3 [endoplasmic reticulum]. Solute Carrier Family 27 (Fatty Acid Transporter), Member 5 Tcdb:4.C.1.1.5 Tcdb:4.C.1.1.8, encoded by SLC27A5. PMID 11023036, 12739169, 12856180, 12883891, 1554704, 18021224, 4553030, 793184, 8725559, 8781017.
- Choloyl Coenzyme A [endoplasmic reticulum] → Choloyl Coenzyme A [cytosol]. Postulated Transport Reaction, no gene assigned. PMID 10884298, 6469982.
- Chenodeoxycholate [cytosol] → Chenodeoxycholate [endoplasmic reticulum]. Facilitated Diffusion, no gene assigned. PMID 15975683.
- 3Alpha,7Alpha-Dihydroxy-5Beta-Cholestanate [cytosol] → 3Alpha,7Alpha-Dihydroxy-5Beta-Cholestanate [endoplasmic reticulum]. Transport Reaction, no gene assigned. PMID 12543708.
- 3Alpha,7Alpha,12Alpha-Trihydroxy-5Beta-Cholestanoate [cytosol] → 3Alpha,7Alpha,12Alpha-Trihydroxy-5Beta-Cholestanoate [endoplasmic reticulum]. Transport Reaction, no gene assigned. PMID 12543708.
- Chenodeoxycholoyl Coenzyme A [endoplasmic reticulum] → Chenodeoxycholoyl Coenzyme A [cytosol]. Transport Reaction, no gene assigned. PMID 10884298, 6469982.
- Cholesterol [lysosome] ⇌ Cholesterol [endoplasmic reticulum]. Vesicular Transport, no gene assigned. PMID 10772724, 12856181.
- Cholesterol [endoplasmic reticulum] ⇌ Cholesterol [cytosol]. Transport of Cholesterol into the Cytosol, no gene assigned. PMID 11229876. newly synthesized cholesterol may either be incorporated into membrane or transported out of enterocytes.
- Cytidine-5'-Diphosphatecholine [cytosol] → Cytidine-5'-Diphosphatecholine [endoplasmic reticulum]. Vesicular Transport, no gene assigned. PMID 11306702, 11494055, 64250, 9923963.
- Hexadecenoate (N-C16:1) [lysosome] → Hexadecenoate (N-C16:1) [endoplasmic reticulum]. Vesicular Transport, no gene assigned. PMID 11023036, 12739169, 12856180, 12883891, 1554704, 18021224, 4553030, 793184, 8725559, 8781017.
- Linoleic Coenzyme A [cytosol] ⇌ Linoleic Coenzyme A [endoplasmic reticulum]. Transport Reaction, no gene assigned. PMID 17466261.
- Orthophosphate [endoplasmic reticulum] + D-Glucose 6-Phosphate [cytosol] → Orthophosphate [cytosol] + D-Glucose 6-Phosphate [endoplasmic reticulum]. Major Facilitator (Mfs) Tcdb:2.A.1.4.5, encoded by SLC37A4. PMID 12811562.
- H2O [cytosol] + ATP [cytosol] + Sulfotaurolithocholate [cytosol] → H+ [cytosol] + ADP [cytosol] + Orthophosphate [cytosol] + Sulfotaurolithocholate [extracellular space]. ATP-Binding Cassette (ABC) Tcdb:3.A.1.208.8, encoded by ABCC1. PMID 17404808.
- Orthophosphate [cytosol] + Sodium [cytosol] ⇌ Orthophosphate [endoplasmic reticulum] + Sodium [endoplasmic reticulum]. Utilized Transport, no gene assigned. PMID 17466261.
- Diphosphate [cytosol] + Orthophosphate [endoplasmic reticulum] ⇌ Orthophosphate [cytosol] + Diphosphate [endoplasmic reticulum]. Utilized Transport, no gene assigned. PMID 8691743.
- 2 5(S)-Hydroperoxyeicosatetraenoic Acid [cytosol] → 2 5(S)-Hydroperoxyeicosatetraenoic Acid [endoplasmic reticulum]. Transport of 5-HPETE into the Enterocytes, encoded by FABP1. PMID 9555061, 9054409, 9082452, 20522896, 19280719. crystal structure of LFAB revealed 2 binding sites (in contrast to IFAB which has 1:1 stoichiometry) for oleate (PMID: 9054409). LFAB is expressed in liver, kidney, intestine, pancreas, stomach and lung (PMCID: PMC2670638). Once the long chain fatty acids enter the enterocytes, bind to the FABP reversibly, for transport into the E.R. to reconstitute triacylglycerols (PMID: 20522896, PMID: 19280719).
- 2 Palmitoyl Coenzyme A (N-C16:0 Coenzyme A) [cytosol] ⇌ 2 Palmitoyl Coenzyme A (N-C16:0 Coenzyme A) [endoplasmic reticulum]. Transport of Palmitoyl Coenzyme A, encoded by FABP1. PMID 9555061, 9054409, 9082452, 20522896, 19280719. crystal structure of LFAB revealed 2 binding sites (in contrast to IFAB which has 1:1 stoichiometry) for oleate (PMID: 9054409). LFAB is expressed in liver, kidney, intestine, pancreas, stomach and lung (PMCID: PMC2670638). Once the long chain fatty acids enter the enterocytes, bind to the FABP reversibly, for transport into the E.R. to reconstitute triacylglycerols (PMID: 20522896, PMID: 19280719).
- Farnesyl Diphosphate [cytosol] ⇌ Farnesyl Diphosphate [endoplasmic reticulum]. Transport of Farnesyl Diphosphate into the Endoplasmic Reticulum, no gene assigned. required for cholesterol synthesis in E.R.
- Lithocholate [cytosol] → Lithocholate [endoplasmic reticulum]. Transport of Lithocholate, Intracellular, no gene assigned. no evidence for such reaction,diffusion is assumed.
- Cortisone [endoplasmic reticulum] ⇌ Cortisone [cytosol]. Intracellular Transport of Cortisone, no gene assigned. PMID 20649839, 16317684.
- H2O [endoplasmic reticulum] + ATP [endoplasmic reticulum] + W-Hydroxyl Arachidonic Acid [endoplasmic reticulum] → ADP [endoplasmic reticulum] + H+ [endoplasmic reticulum] + Orthophosphate [endoplasmic reticulum] + W-Hydroxyl Arachidonic Acid [cytosol]. Transport of W-Hydroxyl Arachidonic Acid, Intracellular, no gene assigned. PMID 24653705, 9831619, 5555776, 23104810. energy required for efflux of long chain fatty acids. We surmised that E. coli already possesses the ability to secrete FFA via native drug efflux pumps or other transport machinery and sought to identify the genes responsible in this study such that they could be overexpressed to allow improved production of FFA.
- Prostaglandin E2 [endoplasmic reticulum] ⇌ Prostaglandin E2 [cytosol]. Transport of Prostaglandin E2, Endoplasmatic Reticulum, no gene assigned.
- 5Alpha-Cholest-7-En-3Beta-Ol [cytosol] ⇌ 5Alpha-Cholest-7-En-3Beta-Ol [endoplasmic reticulum]. Transport of 5Alpha-Cholest-7-En-3Beta-Ol, Endoplasmatic Reticulum, no gene assigned.
- H2O [endoplasmic reticulum] + ATP [endoplasmic reticulum] + 15R-Hydroxy-5Z,8Z,11Z,13E,17Z-Eicosapentaenoic Acid [endoplasmic reticulum] → ADP [endoplasmic reticulum] + H+ [endoplasmic reticulum] + Orthophosphate [endoplasmic reticulum] + 15R-Hydroxy-5Z,8Z,11Z,13E,17Z-Eicosapentaenoic Acid [cytosol]. Transport of 15(R)-HEPE, Endoplasmatic Reticulum, Active Transport, no gene assigned. PMID 24653705, 9831619, 5555776, 23104810. Energy required for efflux of long chain fatty acids. We surmised that E. coli already possesses the ability to secrete FFA via native drug efflux pumps or other transport machinery and sought to identify the genes responsible in this study such that they could be overexpressed to allow improved production of FFA.
- Ecgoninium Methyl Ester [endoplasmic reticulum] → Ecgoninium Methyl Ester [cytosol]. Transport of Succinic Semialdehyde, Mitochondrial, no gene assigned. No evidence found for such reaction, so diffusion assumed.
- H2O [endoplasmic reticulum] + ATP [endoplasmic reticulum] + 12 Hydroxy Arachidonic Acid [endoplasmic reticulum] → ADP [endoplasmic reticulum] + H+ [endoplasmic reticulum] + Orthophosphate [endoplasmic reticulum] + 12 Hydroxy Arachidonic Acid [cytosol]. Transport of 12 Hydroxy Arachidonic Acid, Endoplasmatic Reticulum, Active Transport, no gene assigned. PMID 9831619, 5555776, 23104810. Energy required for efflux of long chain fatty acids. We surmised that E. coli already possesses the ability to secrete FFA via native drug efflux pumps or other transport machinery and sought to identify the genes responsible in this study such that they could be overexpressed to allow improved production of FFA.
- H2O [endoplasmic reticulum] + ATP [endoplasmic reticulum] + 18 Hydroxy Arachidonic Acid [endoplasmic reticulum] → ADP [endoplasmic reticulum] + H+ [endoplasmic reticulum] + Orthophosphate [endoplasmic reticulum] + 18 Hydroxy Arachidonic Acid [cytosol]. Transport of 18 Hydroxy Arachidonic Acid, Endoplasmatic Reticulum, Active Transport, no gene assigned. PMID 9831619, 5555776, 23104810. Energy required for efflux of long chain fatty acids. We surmised that E. coli already possesses the ability to secrete FFA via native drug efflux pumps or other transport machinery and sought to identify the genes responsible in this study such that they could be overexpressed to allow improved production of FFA.
- Squalene [endoplasmic reticulum] → Squalene [cytosol]. Transport of Squalene, Endoplasmatic Reticulum, within Chylomicron, no gene assigned. PMID 10998465. Lipids, retinyl palmitate, squalene and non-cholesterol sterols were measured at baseline and after 3, 4, 6, 9, 12 and 24 h postprandially in plasma, chylomicron, VLDL and VLDL bottom and, in six randomly chosen subjects, also in IDL, LDL and HDL. In the fasting samples, squalene was mainly transported in LDL and HDL, whereas in squalene-supplemented postprandium most of squalene was carried in the triglyceride-rich lipoproteins. Postprandial squalene and retinyl palmitate curves closely resembled each other. After the squalene-enriched dietary fat load, squalene was significantly increased co
- H2O [cytosol] + ATP [cytosol] + 16Alpha-Hydroxydehydroepiandrosterone [endoplasmic reticulum] → H+ [cytosol] + ADP [cytosol] + Orthophosphate [cytosol] + 16Alpha-Hydroxydehydroepiandrosterone [cytosol]. Transport of 16Alpha-Hydroxydehydroepiandrosterone, Endoplasmatic Reticulum, no gene assigned. PMID 15290871. Our studies indicate that several sex-steroid hormones are substrates for P-gp-mediated transport and are also able to induce P-gp expression at both the protein and mRNA level in vitro. Stimulation of P-gp ATPase catalytic activity by steroid hormones was also observed, suggesting physical interactions and identifying a need for further investigations to understand the in vivo effects of endogenous and synthetic steroid hormones on the expression and function of P-gp. Transport mechanism similar to extracellular space is assumed.
- H2O [cytosol] + ATP [cytosol] + 5Alpha-Androstane-3,17-Dione [endoplasmic reticulum] → H+ [cytosol] + ADP [cytosol] + Orthophosphate [cytosol] + 5Alpha-Androstane-3,17-Dione [cytosol]. Transport of 5Alpha-Androstane-3, 17-Dione, Endoplasmatic Reticulum, no gene assigned. PMID 15290871. Our studies indicate that several sex-steroid hormones are substrates for P-gp-mediated transport and are also able to induce P-gp expression at both the protein and mRNA level in vitro. Stimulation of P-gp ATPase catalytic activity by steroid hormones was also observed, suggesting physical interactions and identifying a need for further investigations to understand the in vivo effects of endogenous and synthetic steroid hormones on the expression and function of P-gp. Transport mechanism similar to extracellular space is assumed.
- Cholest-5-En-3Beta-Yl Hexadecanoate [endoplasmic reticulum] → Cholest-5-En-3Beta-Yl Hexadecanoate [cytosol]. Transport of Cholesterol-Ester-Palm, Endoplasmatic Reticulum, within Lipoproteins, no gene assigned. PMID 10998465. Lipids, retinyl palmitate, squalene and non-cholesterol sterols were measured at baseline and after 3, 4, 6, 9, 12 and 24 h postprandially in plasma, chylomicron, VLDL and VLDL bottom and, in six randomly chosen subjects, also in IDL, LDL and HDL. In the fasting samples, squalene was mainly transported in LDL and HDL, whereas in squalene-supplemented postprandium most of squalene was carried in the triglyceride-rich lipoproteins. Postprandial squalene and retinyl palmitate curves closely resembled each other. After the squalene-enriched dietary fat load, squalene was significantly increased co
- (24S)-24-Hydroxycholesterol [endoplasmic reticulum] → (24S)-24-Hydroxycholesterol [cytosol]. Transport of (24S)-24-Hydroxycholesterol, Endoplasmatic Reticulum, within Lipoproteins, no gene assigned. PMID 10998465. Lipids, retinyl palmitate, squalene and non-cholesterol sterols were measured at baseline and after 3, 4, 6, 9, 12 and 24 h postprandially in plasma, chylomicron, VLDL and VLDL bottom and, in six randomly chosen subjects, also in IDL, LDL and HDL. In the fasting samples, squalene was mainly transported in LDL and HDL, whereas in squalene-supplemented postprandium most of squalene was carried in the triglyceride-rich lipoproteins. Postprandial squalene and retinyl palmitate curves closely resembled each other. After the squalene-enriched dietary fat load, squalene was significantly increased co
- 25-Hydroxycholesterol [endoplasmic reticulum] → 25-Hydroxycholesterol [cytosol]. Transport of 25-Hydroxycholesterol, Endoplasmatic Reticulum, within Lipoproteins, no gene assigned. PMID 10998465. Lipids, retinyl palmitate, squalene and non-cholesterol sterols were measured at baseline and after 3, 4, 6, 9, 12 and 24 h postprandially in plasma, chylomicron, VLDL and VLDL bottom and, in six randomly chosen subjects, also in IDL, LDL and HDL. In the fasting samples, squalene was mainly transported in LDL and HDL, whereas in squalene-supplemented postprandium most of squalene was carried in the triglyceride-rich lipoproteins. Postprandial squalene and retinyl palmitate curves closely resembled each other. After the squalene-enriched dietary fat load, squalene was significantly increased co
- Desmosterol [endoplasmic reticulum] → Desmosterol [cytosol]. Transport of Desmosterol, Endoplasmatic Reticulum, within Lipoproteins, no gene assigned. PMID 10998465. Lipids, retinyl palmitate, squalene and non-cholesterol sterols were measured at baseline and after 3, 4, 6, 9, 12 and 24 h postprandially in plasma, chylomicron, VLDL and VLDL bottom and, in six randomly chosen subjects, also in IDL, LDL and HDL. In the fasting samples, squalene was mainly transported in LDL and HDL, whereas in squalene-supplemented postprandium most of squalene was carried in the triglyceride-rich lipoproteins. Postprandial squalene and retinyl palmitate curves closely resembled each other. After the squalene-enriched dietary fat load, squalene was significantly increased co
- Cocaine [cytosol] → Cocaine [endoplasmic reticulum]. Transport of Cocaine, Endoplasmic Reticulum, no gene assigned. no evidence found for specific transporter
- Lanosterol [endoplasmic reticulum] → Lanosterol [cytosol]. Transport of Lanosterol, Endoplasmic Reticulum, no gene assigned. no evidence found for specific transporter
- Ammonium [endoplasmic reticulum] → Ammonium [cytosol]. Ammonia Er Transport, Diffusion, no gene assigned.
- W Hydroxy Testosterone [endoplasmic reticulum] → W Hydroxy Testosterone [cytosol]. Omega Hydroxy Testosterone Transport, no gene assigned.
- Uridine-5'-Diphosphate-D-Galactose [cytosol] → Uridine-5'-Diphosphate-D-Galactose [endoplasmic reticulum]. UDPgalactose Transport, Endoplasmatic Reticulum, no gene assigned.
- Phytoceramide [cytosol] → Phytoceramide [endoplasmic reticulum]. Phytoceramide Transport, Endoplasmatic Reticulum, no gene assigned.
- Dihydroceramide [cytosol] → Dihydroceramide [endoplasmic reticulum]. Dihydroceramide Transport, Endoplasmatic Reticulum, no gene assigned.
- Phytosphingosine [endoplasmic reticulum] → Phytosphingosine [cytosol]. Phytosphingosine Transport, from Er to Cytosol (Flippase?), no gene assigned.
- D-Galactosyl-N-Acylsphingosine [endoplasmic reticulum] → D-Galactosyl-N-Acylsphingosine [cytosol]. Galactocerebroside Intracellular Transport, no gene assigned.
- R Total [endoplasmic reticulum] → R Total [cytosol]. Fatty Acid Intracellular Transport, no gene assigned.
- Cholesterol Ester [endoplasmic reticulum] → Cholesterol Ester [cytosol]. HMR 0020, no gene assigned.
- 1-Phosphatidyl-1D-Myo-Inositol [endoplasmic reticulum] → 1-Phosphatidyl-1D-Myo-Inositol [cytosol]. HMR 0467, no gene assigned.
- Sphingomyelin [endoplasmic reticulum] → Sphingomyelin [cytosol]. HMR 0771, no gene assigned.
- 5-Hydroxyeicosatetraenoate [cytosol] → 5-Hydroxyeicosatetraenoate [endoplasmic reticulum]. HMR 0966, no gene assigned.
- Prostaglandin-G2 [cytosol] ⇌ Prostaglandin-G2 [endoplasmic reticulum]. HMR 1306, no gene assigned.
- Prostaglandin H2 [cytosol] ⇌ Prostaglandin H2 [endoplasmic reticulum]. HMR 1311, no gene assigned.
- 9S,11,15S-Trihydroxy-Thromboxa-5Z,13E-Dien-1-Oic Acid [cytosol] ⇌ 9S,11,15S-Trihydroxy-Thromboxa-5Z,13E-Dien-1-Oic Acid [endoplasmic reticulum]. HMR 1316, no gene assigned.
- Prostaglandin D2 [cytosol] ⇌ Prostaglandin D2 [endoplasmic reticulum]. HMR 1331, no gene assigned.
- 2 H+ [cytosol] + Prostaglandin G1 [cytosol] → H2O [endoplasmic reticulum] + Prostaglandin H1 [cytosol]. Prostaglandin-Endoperoxide Synthase (EC 1.14.99.1), encoded by PTGS2 or PTGS1.
- (25R)-3Alpha,7Alpha,12Alpha-Trihydroxy-5Beta-Cholestan-26-Oyl Coenzyme A [cytosol] ⇌ (25R)-3Alpha,7Alpha,12Alpha-Trihydroxy-5Beta-Cholestan-26-Oyl Coenzyme A [endoplasmic reticulum]. 7Alpha-Hydroxycholest-4-En-3-One 12Alpha-Hydroxylase, encoded by CYP8B1. PMID 12543708.
- Timnodonic Acid C20:5, N-3 [cytosol] ⇌ Timnodonic Acid C20:5, N-3 [endoplasmic reticulum]. HMR 2569, no gene assigned.
- 6-Phospho-D-Gluconate [cytosol] ⇌ 6-Phospho-D-Gluconate [endoplasmic reticulum]. HMR 3953, no gene assigned.
- Retinol [cytosol] → Retinol [endoplasmic reticulum]. HMR 6629, no gene assigned.
- Dolichyl Phosphate [endoplasmic reticulum] → Dolichyl Phosphate [cytosol]. HMR 7257, no gene assigned.
- Estrone 3-Sulfate [cytosol] → Estrone 3-Sulfate [endoplasmic reticulum]. HMR 7944, no gene assigned.
- Pregnenolone Sulfate [cytosol] ⇌ Pregnenolone Sulfate [endoplasmic reticulum]. HMR 7947, no gene assigned.
- Cholesterol Sulfate [cytosol] ⇌ Cholesterol Sulfate [endoplasmic reticulum]. HMR 7949, no gene assigned.
- 1,2-Diacylglycerol-Ld-Pe-Pool [endoplasmic reticulum] → 1,2-Diacylglycerol-Ld-Pe-Pool [cytosol]. HMR 9625, no gene assigned.
- Sulfate [endoplasmic reticulum] ⇌ Sulfate [cytosol]. HMR 9626, no gene assigned.
- Galactosyl Glucosyl Ceramide [endoplasmic reticulum] → Galactosyl Glucosyl Ceramide [cytosol]. HMR 9627, no gene assigned.
- Glutathione Disulfide (Oxidized Glutathione) [endoplasmic reticulum] → Glutathione Disulfide (Oxidized Glutathione) [cytosol]. HMR 9628, no gene assigned.
- Glycophosphatidylinositol (Gpi) Signal Sequence (C-Terminal Peptide) [endoplasmic reticulum] ⇌ Glycophosphatidylinositol (Gpi) Signal Sequence (C-Terminal Peptide) [cytosol]. HMR 9629, no gene assigned.
- M3Gacpail Prot Heparan Sulfate [cytosol] → M3Gacpail Prot Heparan Sulfate [endoplasmic reticulum]. HMR 9630, no gene assigned.
- ({[(mannosyl),(phosphoethanolaminyl)]-dimannosyl},{phosphoethanolaminyl})-mannosyl-glucosaminyl-acylphosphatidylinositol-Protein (M4B) [endoplasmic reticulum] ⇌ ({[(mannosyl),(phosphoethanolaminyl)]-dimannosyl},{phosphoethanolaminyl})-mannosyl-glucosaminyl-acylphosphatidylinositol-Protein (M4B) [cytosol]. HMR 9631, no gene assigned.
- Ethanolamine Phosphate [endoplasmic reticulum] ⇌ Ethanolamine Phosphate [cytosol]. HMR 9634, no gene assigned.
- Deoxycholoyl Coenzyme A [endoplasmic reticulum] → Deoxycholoyl Coenzyme A [cytosol]. HMR 9716, no gene assigned.
- 7Alpha-Hydroxycholest-4-En-3-One [cytosol] ⇌ 7Alpha-Hydroxycholest-4-En-3-One [endoplasmic reticulum]. Lipid, Flip-Flop Intracellular Transport, no gene assigned. PMID 12840657. cholesterol precursor, transport by "diffusion" -> actually beleived to be flip-flop mechanism (PMID: 12840657). NJ
- H2O [endoplasmic reticulum] + ATP [endoplasmic reticulum] + 7Alpha-Hydroxycholest-4-En-3-One [endoplasmic reticulum] → 7Alpha-Hydroxycholest-4-En-3-One [cytosol] + ADP [endoplasmic reticulum] + H+ [endoplasmic reticulum] + Orthophosphate [endoplasmic reticulum]. Active Transport, no gene assigned. PMID 12543708.
- H2O [cytosol] + ATP [cytosol] + 3Alpha-Hydroxy-5Beta-Androstan-17-One [endoplasmic reticulum] → H+ [cytosol] + ADP [cytosol] + Orthophosphate [cytosol] + 3Alpha-Hydroxy-5Beta-Androstan-17-One [cytosol]. Transport of 3Alpha-Hydroxy-5Beta-Androstan-17-One, Endoplasmatic Reticulum, no gene assigned. PMID 15290871. Our studies indicate that several sex-steroid hormones are substrates for P-gp-mediated transport and are also able to induce P-gp expression at both the protein and mRNA level in vitro. Stimulation of P-gp ATPase catalytic activity by steroid hormones was also observed, suggesting physical interactions and identifying a need for further investigations to understand the in vivo effects of endogenous and synthetic steroid hormones on the expression and function of P-gp. Transport mechanism similar to extracellular space is assumed.
- 3Alpha-Hydroxy-5Beta-Androstan-17-One [cytosol] → 3Alpha-Hydroxy-5Beta-Androstan-17-One [endoplasmic reticulum]. HMR 9177, no gene assigned.